Glyoxylate and dicarboxylate metabolism in an organism or community that the file does not name
Subsystem of S24_minglc_871_04-11-2021 (andreas-wagner-uzh/community-assembly-2022), a genome-scale metabolic model of an organism or community that the file does not name. It holds 5 reactions.
The model file names no subsystems; reactions are grouped by the subsystem or pathway that their identifiers have in BiGG, VMH, KEGG or MetaCyc, so a group may be only a fragment of its pathway.

1. (R)-3-Hydroxybutanoyl-CoA:NADP+ oxidoreductase (R01977)
   NADP + (R)-3-Hydroxybutanoyl-CoA <=> NADPH + H+ + aacoa  (cytosol)

2. (3R)-3-Hydroxybutanoyl-CoA hydro-lyase (R03027)
   (R)-3-Hydroxybutanoyl-CoA <=> H2O + b2coa  (cytosol)

3. (R)-Glycerate:NADP+ oxidoreductase (R01747)
   NADP + glyc-R <=> NADPH + H+ + 2h3oppan  (cytosol)

4. Formyl-CoA hydrolase (R00521)
   H2O + forcoa => CoA + for  (cytosol)

5. (S)-2-Hydroxy-acid:oxygen 2-oxidoreductase (R00475)
   O2 + glyclt => H2O2 + glx  (cytosol)